Biotin metabolism in Roseobacter denitrificans (strain ATCC 33942 / OCh 114)
Subsystem of Path2Models BMID000000141474, a genome-scale metabolic model of Roseobacter denitrificans (strain ATCC 33942 / OCh 114). It holds 12 reactions and 11 genes.
The model assigns no subsystems; reactions are grouped by the KEGG pathway of their KEGG reaction, so a group may be only a fragment of its pathway. Arrows are two-way because the pipeline did not curate directions.

- H(+) + AMP + Holo-[carboxylase] <=> biotinyl-5'-AMP + Apo-[carboxylase] in the intracellular. Biotinyl-5'-AMP:apo-[carboxylase] ligase (AMP-forming) (EC 6.3.4.10, 6.3.4.11, 6.3.4.15, 6.3.4.9), encoded by RD1_3267.
- H(+) + ATP + biotin <=> diphosphate(3-) + biotinyl-5'-AMP in the intracellular. biotin:CoA ligase (AMP-forming) (EC 6.2.1.11, 6.3.4.10, 6.3.4.11, 6.3.4.15, 6.3.4.9), encoded by RD1_3267.
- H(+) + NADPH + 3-Ketoglutaryl-[acp] methyl ester <=> NADP(+) + 3-Hydroxyglutaryl-[acp] methyl ester in the intracellular. 3-hydroxyglutaryl-[acp]-methyl-ester:NADP+ oxidoreductase (EC 1.1.1.100), encoded by RD1_0098 or RD1_3039 or RD1_3261 or RD1_3872.
- H2O + Enoylglutaryl-[acp] methyl ester <=> 3-Hydroxyglutaryl-[acp] methyl ester in the intracellular. 3-hydroxyglutaryl-[acp]-methyl-ester hydro-lyase (EC 4.2.1.59), encoded by RD1_2595.
- H(+) + NADPH + Enoylglutaryl-[acp] methyl ester <=> NADP(+) + Glutaryl-[acp] methyl ester in the intracellular. glutaryl-[acp]-methyl-ester:NADP+ oxidoreductase (EC 1.3.1.10), encoded by RD1_3199 or RD1_3925.
- CO(2) + holo-[acyl-carrier protein] + 3-Ketopimeloyl-[acp] methyl ester <=> carboxyacetyl-[acyl-carrier protein] + Glutaryl-[acp] methyl ester in the intracellular. glutaryl-[acp]-methyl-ester:malonyl-[acyl-carrier protein] C-acyltransferase (decarboxylating) (EC 2.3.1.179, 2.3.1.41), encoded by RD1_3924 or RD1_3036.
- CO(2) + holo-[acyl-carrier protein] + 3-Ketoglutaryl-[acp] methyl ester <=> carboxyacetyl-[acyl-carrier protein] + Malonyl-[acp] methyl ester in the intracellular. malonyl-[acyl-carrier protein]-methyl-ester:malonyl-[acyl-carrier protein] C-acyltransferase (EC 2.3.1.179, 2.3.1.41), encoded by RD1_3924 or RD1_3036.
- H(+) + NADPH + 3-Ketopimeloyl-[acp] methyl ester <=> NADP(+) + 3-Hydroxypimeloyl-[acp] methyl ester in the intracellular. 3-hydroxypimeloyl-[acp]-methyl-ester:NADP+ oxidoreductase (EC 1.1.1.100), encoded by RD1_0098 or RD1_3039 or RD1_3261 or RD1_3872.
- H2O + Enoylpimeloyl-[acp] methyl ester <=> 3-Hydroxypimeloyl-[acp] methyl ester in the intracellular. 3-hydroxypimeloyl-[acp]-methyl-ester hydro-lyase (EC 4.2.1.59), encoded by RD1_2595.
- H(+) + NADPH + Enoylpimeloyl-[acp] methyl ester <=> Pimelyl-[acyl-carrier protein] methyl ester + NADP(+) in the intracellular. pimelyl-[acyl-carrier protein]-methyl-ester:NADP+ oxidoreductase (EC 1.3.1.10), encoded by RD1_3199 or RD1_3925.
- 8-amino-7-oxononanoic acid zwitterion + S-adenosyl-L-methionine <=> 7,8-diaminononanoate cation + S-adenosyl-4-methylthio-2-oxobutanoate in the intracellular. S-Adenosyl-L-methionine:8-amino-7-oxononanoate aminotransferase (EC 2.6.1.62), encoded by MetaCyc_GJIZ_2207_MONOMER.
- 3 H(+) + dethiobiotin(1-) + ADP + phosphate <=> 7,8-diaminononanoate cation + CO(2) + ATP in the intracellular. 7,8-Diaminononanoate:carbon-dioxide cyclo-ligase (EC 6.3.3.3), no gene assigned.